Stanieria-Cyanosphaera (paromita98/RECONSTRUCTION-OF-GENOME-SCALE-METABOLIC-MODEL): thyroid hormone metabolism II (via conjugation and/or degradation)
Organism: Stanieria cyanosphaera
21 reactions.

- UDPglucuronate + Estrone ⇌ UDP + Estrone glucuronide in the cytosol. UDPglucuronate beta-D-glucuronosyltransferase(acceptor-unspecific) (EC 2.4.1.17), no gene assigned. KEGG R02358; MetaNetX MNXR107460.
- 2 H+ + 2 UDPglucuronate + Bilirubin → 2 UDP + Bilirubin-bisglucuronoside in the cytosol. UDPglucuronate beta-D-glucuronosyltransferase(acceptor-unspecific) (EC 2.4.1.17), no gene assigned. MetaNetX MNXR107483.
- UDPglucuronate + Androsterone ⇌ UDP + Androsterone glucuronide in the cytosol. UDPglucuronate beta-D-glucuronosyltransferase(acceptor-unspecific) (EC 2.4.1.17), no gene assigned. KEGG R02478; MetaNetX MNXR107535.
- UDPglucuronate + Testosterone ⇌ UDP + Testosterone glucuronide in the cytosol. 17beta-hydroxysteroid UDP-glucuronosyltransferase (EC 2.4.1.17), no gene assigned. KEGG R02502; MetaNetX MNXR107547.
- H+ + UDPglucuronate + Tretin M → UDP + Retinoyl glucuronide in the cytosol. rxn02078 (EC 2.4.1.17), no gene assigned. KEGG R02902; MetaNetX MNXR107814.
- UDPglucuronate + Estradiol ⇌ UDP + Estradiol-17beta 3-glucuronide in the cytosol. UDPglucuronate beta-D-glucuronosyltransferase(acceptor-unspecific) (EC 2.4.1.17), no gene assigned. KEGG R03091; MetaNetX MNXR107942.
- UDPglucuronate + Etiocholan-3alpha-ol-17-one ⇌ UDP + Etiocholan-3alpha-ol-17-one 3-glucuronide in the cytosol. UDPglucuronate beta-D-glucuronosyltransferase(acceptor-unspecific) (EC 2.4.1.17), no gene assigned. KEGG R04352; MetaNetX MNXR108834.
- UDPglucuronate + 2-Methoxyestrone ⇌ UDP + 2-Methoxyestrone 3-glucuronide in the cytosol. UDPglucuronate beta-D-glucuronosyltransferase(acceptor-unspecific) (EC 2.4.1.17), no gene assigned. KEGG R04353; MetaNetX MNXR108835.
- UDPglucuronate + 2-Methoxyestradiol-17beta ⇌ UDP + 2-Methoxy-estradiol-17beta 3-glucuronide in the cytosol. UDPglucuronate beta-D-glucuronosyltransferase(acceptor-unspecific) (EC 2.4.1.17), no gene assigned. KEGG R04354; MetaNetX MNXR108836.
- UDPglucuronate + Estriol ⇌ UDP + 16-Glucuronide-estriol in the cytosol. UDPglucuronate beta-D-glucuronosyltransferase(acceptor-unspecific) (EC 2.4.1.17), no gene assigned. KEGG R04683; MetaNetX MNXR109043.
- UDPglucuronate + Trichloroethanol ⇌ UDP + Urochloralic acid in the cytosol. UDP-glucuronate beta-D-glucuronosyltransferase (EC 2.4.1.17), no gene assigned. KEGG R07106; MetaNetX MNXR110814.
- 3-phosphoadenylylsulfate + Phenol → H+ + Adenosine 3-5-bisphosphate + Arylsulfate in the cytosol. 3'-Phosphoadenylylsulfate:phenol sulfotransferase (EC 2.8.2.1), no gene assigned. KEGG R01242; MetaNetX MNXR106881.
- UDPglucuronate + SN-38 ⇌ UDP + SN-38G in the cytosol. rxn11787 (EC 2.4.1.17), no gene assigned. KEGG R08259; MetaNetX MNXR111814.
- UDPglucuronate + Codeine ⇌ UDP + Codeine-6-glucuronide in the cytosol. rxn11789 (EC 2.4.1.17), no gene assigned. KEGG R08261; MetaNetX MNXR111816.
- UDPglucuronate + Morphine ⇌ UDP + Morphine-3-glucuronide in the cytosol. rxn11790 (EC 2.4.1.17), no gene assigned. KEGG R08262; MetaNetX MNXR111817.
- UDPglucuronate + Morphine ⇌ UDP + Morphine-6-glucuronide in the cytosol. rxn11791 (EC 2.4.1.17), no gene assigned. KEGG R08263; MetaNetX MNXR111818.
- UDPglucuronate + ROH ⇌ UDP + Glucuronide in the cytosol. UDPglucuronate beta-D-glucuronosyltransferase (acceptor-unspecific) (EC 2.4.1.17), no gene assigned. KEGG R01383; MetaNetX MNXR106962.
- H2O + UDPglucuronate → UDP + Glucuronate in the cytosol. UDP-glucuronate glucuronohydrolase (EC 2.4.1.17), no gene assigned. KEGG R08615; MetaNetX MNXR105069.
- H2O + UDPglucuronate → UDP + beta-D-Glucuronic acid in the cytosol. UDP-glucuronate glucuronohydrolase (EC 2.4.1.17), no gene assigned.
- UDPglucuronate + 4-(Methylnitrosamino)-1-(3-pyridyl)-1-butanol ⇌ UDP + 4-(Methylnitrosamino)-1-(3-pyridyl)-1-butanol glucuronide in the cytosol. R09426 (EC 2.4.1.17), no gene assigned.
- H+ + UDPglucuronate + 4-(Methylnitrosamino)-1-(3-pyridyl)-1-butanol ⇌ UDP + NNAL-N-glucuronide in the cytosol. R09427 (EC 2.4.1.17), no gene assigned.